One subsystem of iMF217_v2 (mfondi/CDKL5_recombinant_production), a genome-scale metabolic model of an organism or community that the file does not name: 3 reactions and 6 genes.
The model file names no subsystems; reactions are grouped by the subsystem or pathway that their identifiers have in BiGG, VMH, KEGG or MetaCyc, so a group may be only a fragment of its pathway.

reaction | equation | compartment | EC | gene rule | PMID
(R)-3-Hydroxybutanoate:NAD+ oxidoreductase | NAD + (R)-3-Hydroxybutanoate <-> NADH + H+ + Acetoacetate | cytosol | 1.1.1.30 | PSHA_RS17780 | -
Succinyl-CoA:3-oxo-acid CoA-transferase | Succinyl-CoA + Acetoacetate <-> Succinate + Acetoacetyl-CoA | cytosol | 2.8.3.5 | (PSHA_RS07120 and PSHA_RS07125) or (PSHA_RS14455 and PSHA_RS14450) | -
(S)-3-Hydroxy-3-methylglutaryl-CoA acetoacetate-lyase | HMG-CoA <-> Acetyl-CoA + Acetoacetate | cytosol | 4.1.3.4 | PSHA_RS07130 | -

Genes: PSHA_RS07120, PSHA_RS07125, PSHA_RS14455, PSHA_RS14450, PSHA_RS17780, PSHA_RS07130

Subsystem: Synthesis and degradation of ketone bodies